E. coli iJR904 (bioasp/meneco-pp): Transport, Inner Membrane (part 1 of 2)
Organism: an organism or community that the file does not name
285 reactions.
The model file names no subsystems; reactions are grouped by the subsystem or pathway that their identifiers have in BiGG, VMH, KEGG or MetaCyc, so a group may be only a fragment of its pathway.

reaction | equation | compartment | EC | gene rule | PMID
12DGR120tipp: 1,2 diacylglycerol transport via flipping (periplasm to cytoplasm, n-C12:0) | 1,2-Diacyl-sn-glycerol (didodecanoyl, n-C12:0) [periplasm] => 1,2-Diacyl-sn-glycerol (didodecanoyl, n-C12:0) [cytosol] | several | - | - | -
12DGR140tipp: 1,2 diacylglycerol transport via flipping (periplasm to cytoplasm, n-C14:0) | 1,2-Diacyl-sn-glycerol (ditetradecanoyl, n-C14:0) [periplasm] => 1,2-Diacyl-sn-glycerol (ditetradecanoyl, n-C14:0) [cytosol] | several | - | - | -
12DGR141tipp: 1,2 diacylglycerol transport via flipping (periplasm to cytoplasm, n-C14:1) | 1,2-Diacyl-sn-glycerol (ditetradec-7-enoyl, n-C14:1) [periplasm] => 1,2-Diacyl-sn-glycerol (ditetradec-7-enoyl, n-C14:1) [cytosol] | several | - | - | -
12DGR160tipp: 1,2 diacylglycerol transport via flipping (periplasm to cytoplasm, n-C16:0) | 1,2-Diacyl-sn-glycerol (dihexadecanoyl, n-C16:0) [periplasm] => 1,2-Diacyl-sn-glycerol (dihexadecanoyl, n-C16:0) [cytosol] | several | - | - | -
12DGR161tipp: 1,2 diacylglycerol transport via flipping (periplasm to cytoplasm, n-C16:1) | 1,2-Diacyl-sn-glycerol (dihexadec-9-enoyl, n-C16:1) [periplasm] => 1,2-Diacyl-sn-glycerol (dihexadec-9-enoyl, n-C16:1) [cytosol] | several | - | - | -
12DGR180tipp: 1,2 diacylglycerol transport via flipping (periplasm to cytoplasm, n-C18:0) | 1,2-Diacyl-sn-glycerol (dioctadecanoyl, n-C18:0) [periplasm] => 1,2-Diacyl-sn-glycerol (dioctadecanoyl, n-C18:0) [cytosol] | several | - | - | -
12DGR181tipp: 1,2 diacylglycerol transport via flipping (periplasm to cytoplasm, n-C18:1) | 1,2-Diacyl-sn-glycerol (dioctadec-11-enoyl, n-C18:1) [periplasm] => 1,2-Diacyl-sn-glycerol (dioctadec-11-enoyl, n-C18:1) [cytosol] | several | - | - | -
12PPDRtpp: (R)-Propane-1,2-diol facilitated transport (periplasm) | (R)-Propane-1,2-diol [periplasm] <=> (R)-Propane-1,2-diol [cytosol] | several | - | - | -
14GLUCANabcpp: 1,4-alpha-D-glucan transport via ABC system (periplasm) | ATP C10H12N5O13P3 [cytosol] + H2O [cytosol] + 1,4-alpha-D-glucan [periplasm] => ADP C10H12N5O10P2 [cytosol] + H+ [cytosol] + Phosphate [cytosol] + 1,4-alpha-D-glucan [cytosol] | several | - | - | -
23DAPPAt2pp: 2,3-diaminopropionate transport in via proton symport | 2,3-diaminopropionate [periplasm] + H+ [periplasm] => H+ [cytosol] + 2,3-diaminopropionate [cytosol] | several | - | - | -
2AGPA120tipp: 2-Acyl-sn-glycero-3-phosphatidate (n-C12:0) transporter via facilitated diffusion (periplasm) | 2-dodecanoyl-sn-glycerol 3-phosphate [periplasm] => 2-dodecanoyl-sn-glycerol 3-phosphate [cytosol] | several | - | - | -
2AGPA140tipp: 2-Acyl-sn-glycero-3-phosphatidate (n-C14:0) transporter via facilitated diffusion (periplasm) | 2-tetradecanoyl-sn-glycerol 3-phosphate [periplasm] => 2-tetradecanoyl-sn-glycerol 3-phosphate [cytosol] | several | - | - | -
2AGPA141tipp: 2-Acyl-sn-glycero-3-phosphatidate (n-C14:1) transporter via facilitated diffusion (periplasm) | 2-tetradec-7-enoyl-sn-glycerol 3-phosphate [periplasm] => 2-tetradec-7-enoyl-sn-glycerol 3-phosphate [cytosol] | several | - | - | -
2AGPA160tipp: 2-Acyl-sn-glycero-3-phosphatidate (n-C16:0) transporter via facilitated diffusion (periplasm) | 2-hexadecanoyl-sn-glycerol 3-phosphate [periplasm] => 2-hexadecanoyl-sn-glycerol 3-phosphate [cytosol] | several | - | - | -
2AGPA161tipp: 2-Acyl-sn-glycero-3-phosphatidate (n-C16:1) transporter via facilitated diffusion (periplasm) | 2-hexadec-9-enoyl-sn-glycerol 3-phosphate [periplasm] => 2-hexadec-9-enoyl-sn-glycerol 3-phosphate [cytosol] | several | - | - | -
2AGPA180tipp: 2-Acyl-sn-glycero-3-phosphatidate (n-C18:0) transporter via facilitated diffusion (periplasm) | 2-octadecanoyl-sn-glycerol 3-phosphate [periplasm] => 2-octadecanoyl-sn-glycerol 3-phosphate [cytosol] | several | - | - | -
2AGPA181tipp: 2-Acyl-sn-glycero-3-phosphatidate (n-C18:1) transporter via facilitated diffusion (periplasm) | 2-octadec-11-enoyl-sn-glycerol 3-phosphate [periplasm] => 2-octadec-11-enoyl-sn-glycerol 3-phosphate [cytosol] | several | - | - | -
2AGPE140tipp: 2-Acyl-sn-glycero-3-phosphoethanolamine (n-C14:0) transporter via facilitated diffusion (periplasm) | 2-Acyl-sn-glycero-3-phosphoethanolamine (n-C14:0) [periplasm] => 2-Acyl-sn-glycero-3-phosphoethanolamine (n-C14:0) [cytosol] | several | - | - | -
2AGPE141tipp: 2-Acyl-sn-glycero-3-phosphoethanolamine (n-C14:1) transporter via facilitated diffusion (periplasm) | 2-Acyl-sn-glycero-3-phosphoethanolamine (n-C14:1) [periplasm] => 2-Acyl-sn-glycero-3-phosphoethanolamine (n-C14:1) [cytosol] | several | - | - | -
2AGPE160tipp: 2-Acyl-sn-glycero-3-phosphoethanolamine (n-C16:0) transporter via facilitated diffusion (periplasm) | 2-Acyl-sn-glycero-3-phosphoethanolamine (n-C16:0) [periplasm] => 2-Acyl-sn-glycero-3-phosphoethanolamine (n-C16:0) [cytosol] | several | - | - | -
2AGPE161tipp: 2-Acyl-sn-glycero-3-phosphoethanolamine (n-C16:1) transporter via facilitated diffusion (periplasm) | 2-Acyl-sn-glycero-3-phosphoethanolamine (n-C16:1) [periplasm] => 2-Acyl-sn-glycero-3-phosphoethanolamine (n-C16:1) [cytosol] | several | - | - | -
2AGPE180tipp: 2-Acyl-sn-glycero-3-phosphoethanolamine (n-C18:0) transporter via facilitated diffusion (periplasm) | 2-Acyl-sn-glycero-3-phosphoethanolamine (n-C18:0) [periplasm] => 2-Acyl-sn-glycero-3-phosphoethanolamine (n-C18:0) [cytosol] | several | - | - | -
2AGPG120tipp: 2-Acyl-sn-glycero-3-phosphoglycerol (n-C12:0) transporter via facilitated diffusion (periplasm) | 2-Acyl-sn-glycero-3-phosphoglycerol (n-C12:0) [periplasm] => 2-Acyl-sn-glycero-3-phosphoglycerol (n-C12:0) [cytosol] | several | - | - | -
2AGPG140tipp: 2-Acyl-sn-glycero-3-phosphoglycerol (n-C14:0) transporter via facilitated diffusion (periplasm) | 2-Acyl-sn-glycero-3-phosphoglycerol (n-C14:0) [periplasm] => 2-Acyl-sn-glycero-3-phosphoglycerol (n-C14:0) [cytosol] | several | - | - | -
2AGPG141tipp: 2-Acyl-sn-glycero-3-phosphoglycerol (n-C14:1) transporter via facilitated diffusion (periplasm) | 2-Acyl-sn-glycero-3-phosphoglycerol (n-C14:1) [periplasm] => 2-Acyl-sn-glycero-3-phosphoglycerol (n-C14:1) [cytosol] | several | - | - | -
2AGPG160tipp: 2-Acyl-sn-glycero-3-phosphoglycerol (n-C16:0) transporter via facilitated diffusion (periplasm) | 2-Acyl-sn-glycero-3-phosphoglycerol (n-C16:0) [periplasm] => 2-Acyl-sn-glycero-3-phosphoglycerol (n-C16:0) [cytosol] | several | - | - | -
2AGPG161tipp: 2-Acyl-sn-glycero-3-phosphoglycerol (n-C16:1) transporter via facilitated diffusion (periplasm) | 2-Acyl-sn-glycero-3-phosphoglycerol (n-C16:1) [periplasm] => 2-Acyl-sn-glycero-3-phosphoglycerol (n-C16:1) [cytosol] | several | - | - | -
2AGPG180tipp: 2-Acyl-sn-glycero-3-phosphoglycerol (n-C18:0) transporter via facilitated diffusion (periplasm) | 2-Acyl-sn-glycero-3-phosphoglycerol (n-C18:0) [periplasm] => 2-Acyl-sn-glycero-3-phosphoglycerol (n-C18:0) [cytosol] | several | - | - | -
2AGPG181tipp: 2-Acyl-sn-glycero-3-phosphoglycerol (n-C18:1) transporter via facilitated diffusion (periplasm) | 2-Acyl-sn-glycero-3-phosphoglycerol (n-C18:1) [periplasm] => 2-Acyl-sn-glycero-3-phosphoglycerol (n-C18:1) [cytosol] | several | - | - | -
3HPPtpp: 3-hydroxypropionate transport via proton symport (periplasm) | 3-Hydroxypropanoate [cytosol] + H+ [cytosol] => 3-Hydroxypropanoate [periplasm] + H+ [periplasm] | several | - | - | -
5DGLCNt2rpp: 5-Dehydro-D-gluconate transport via proton symport, reversible (periplasm) | 5-Dehydro-D-gluconate [periplasm] + H+ [periplasm] <=> 5-Dehydro-D-gluconate [cytosol] + H+ [cytosol] | several | - | - | -
5MTRtpp: 5-Methylthio-D-ribose transport via proton symport (periplasm) | 5-Methylthio-D-ribose [cytosol] + H+ [cytosol] => 5-Methylthio-D-ribose [periplasm] + H+ [periplasm] | several | - | - | -
ACACt2pp: Acetoacetate transport via proton symport  (periplasm) | Acetoacetate [periplasm] + H+ [periplasm] <=> H+ [cytosol] + Acetoacetate [cytosol] | several | - | - | -
ACALDtpp: Acetaldehyde reversible transport (periplasm) | Acetaldehyde [periplasm] <=> Acetaldehyde [cytosol] | several | - | - | -
ACGAptspp: N-Acetyl-D-glucosamine transport via PEP:Pyr PTS  (periplasm) | Phosphoenolpyruvate [cytosol] + N-Acetyl-D-glucosamine [periplasm] => Pyruvate [cytosol] + N-Acetyl-D-glucosamine 6-phosphate [cytosol] | several | - | - | -
PYRt2rpp: Pyruvate reversible transport via proton symport (periplasm) | H+ [periplasm] + Pyruvate [periplasm] <=> Pyruvate [cytosol] + H+ [cytosol] | several | - | - | -
ACMANAptspp: N-acetyl-D-mannosamine transport via PTS  (periplasm) | Phosphoenolpyruvate [cytosol] + N-Acetyl-D-mannosamine [periplasm] => Pyruvate [cytosol] + N-Acetyl-D-mannosamine 6-phosphate [cytosol] | several | - | - | -
ACMUMptspp: N-acetylmuramate transport via PEP:Pyr PTS (periplasm) | Phosphoenolpyruvate [cytosol] + N-Acetylmuramate [periplasm] => Pyruvate [cytosol] + N-acetylmuramate 6-phosphate [cytosol] | several | - | - | -
ACSERtpp: O-Acetyl-L-serine export via facilitated transport | O-Acetyl-L-serine [cytosol] => O-Acetyl-L-serine [periplasm] | several | - | - | -
ACt2rpp: Acetate reversible transport via proton symport (periplasm) | Acetate [periplasm] + H+ [periplasm] <=> Acetate [cytosol] + H+ [cytosol] | several | - | - | -
ACt4pp: Na+/Acetate symport (periplasm) | Acetate [periplasm] + Sodium [periplasm] => Acetate [cytosol] + Sodium [cytosol] | several | - | - | -
ADEt2rpp: Adenine transport via proton symport (reversible) (periplasm) | Adenine [periplasm] + H+ [periplasm] <=> H+ [cytosol] + Adenine [cytosol] | several | - | - | -
ADOCBLabcpp: Adenosylcobalamin transport via ABC system (periplasm) | ATP C10H12N5O13P3 [cytosol] + H2O [cytosol] + Adenosylcobalamin [periplasm] => ADP C10H12N5O10P2 [cytosol] + H+ [cytosol] + Adenosylcobalamin [cytosol] + Phosphate [cytosol] | several | - | - | -
AKGt2rpp: 2-oxoglutarate reversible transport via symport (periplasm) | 2-Oxoglutarate [periplasm] + H+ [periplasm] <=> H+ [cytosol] + 2-Oxoglutarate [cytosol] | several | - | - | -
ALAALAabcpp: D-alanyl-D-alanine (DalaDala) transport via ABC system (periplasm) | ATP C10H12N5O13P3 [cytosol] + H2O [cytosol] + D-Alanyl-D-alanine [periplasm] => ADP C10H12N5O10P2 [cytosol] + H+ [cytosol] + D-Alanyl-D-alanine [cytosol] + Phosphate [cytosol] | several | - | - | -
ALAabcpp: L-alanine transport via ABC system (periplasm) | ATP C10H12N5O13P3 [cytosol] + H2O [cytosol] + ala-L [periplasm] => ADP C10H12N5O10P2 [cytosol] + H+ [cytosol] + ala-L [cytosol] + Phosphate [cytosol] | several | - | - | -
ALAt2pp: L-alanine transport in via proton symport (periplasm) | ala-L [periplasm] + H+ [periplasm] => H+ [cytosol] + ala-L [cytosol] | several | - | - | -
ALAt4pp: L-alanine transport in via sodium symport (periplasm) | ala-L [periplasm] + Sodium [periplasm] => ala-L [cytosol] + Sodium [cytosol] | several | - | - | -
ALLTNt2rpp: Allantoin transport in via proton symport (periplasm) | Allantoin [periplasm] + H+ [periplasm] <=> H+ [cytosol] + Allantoin [cytosol] | several | - | - | -
ARBTptspp: Arbutin transport via PEP:Pyr PTS (periplasm) | Phosphoenolpyruvate [cytosol] + Arbutin C12H16O7 [periplasm] => Pyruvate [cytosol] + Arbutin 6-phosphate [cytosol] | several | - | - | -
ARGAGMt7pp: Arginine/agmatine antiport (periplasm) | Agmatine [cytosol] + arg-L [periplasm] <=> Agmatine [periplasm] + arg-L [cytosol] | several | - | - | -
ARGORNt7pp: Arginine/ornithine antiporter (periplasm) | Ornithine [cytosol] + arg-L [periplasm] <=> Ornithine [periplasm] + arg-L [cytosol] | several | - | - | -
ORNabcpp: Ornithine transport via ABC system (periplasm) | ATP C10H12N5O13P3 [cytosol] + H2O [cytosol] + Ornithine [periplasm] => ADP C10H12N5O10P2 [cytosol] + H+ [cytosol] + Phosphate [cytosol] + Ornithine [cytosol] | several | 3.6.3.21 | - | -
PTRCORNt7pp: Putrescine/ornithine antiporter (periplasm) | Ornithine [cytosol] + Putrescine [periplasm] <=> Putrescine [cytosol] + Ornithine [periplasm] | several | - | - | -
ARGabcpp: L-arginine transport via ABC system (periplasm) | ATP C10H12N5O13P3 [cytosol] + H2O [cytosol] + arg-L [periplasm] => ADP C10H12N5O10P2 [cytosol] + H+ [cytosol] + arg-L [cytosol] + Phosphate [cytosol] | several | 3.6.3.21 | - | -
ASCBptspp: L-ascorbate transport via PEP:Pyr PTS (periplasm) | Phosphoenolpyruvate [cytosol] + ascb-L [periplasm] => Pyruvate [cytosol] + L-ascorbate-6-phosphate [cytosol] | several | - | - | -
ASNabcpp: L-asparagine transport via ABC system (periplasm) | ATP C10H12N5O13P3 [cytosol] + H2O [cytosol] + asn-L [periplasm] => ADP C10H12N5O10P2 [cytosol] + H+ [cytosol] + Phosphate [cytosol] + asn-L [cytosol] | several | - | - | -
ASNt2rpp: L-asparagine reversible transport via proton symport (periplasm) | asn-L [periplasm] + H+ [periplasm] <=> H+ [cytosol] + asn-L [cytosol] | several | - | - | -
ASPabcpp: L-aspartate transport via ABC system (periplasm) | ATP C10H12N5O13P3 [cytosol] + H2O [cytosol] + asp-L [periplasm] => ADP C10H12N5O10P2 [cytosol] + H+ [cytosol] + asp-L [cytosol] + Phosphate [cytosol] | several | 3.6.3.21 | - | -
SUCASPtpp: Succinate:aspartate antiporter (periplasm) | Succinate [cytosol] + asp-L [periplasm] <=> asp-L [cytosol] + Succinate [periplasm] | several | - | - | -
SUCCt2_2pp: Succinate transport via proton symport (2 H) (periplasm) | 2 H+ [periplasm] + Succinate [periplasm] => Succinate [cytosol] + 2 H+ [cytosol] | several | - | - | -
CITt7pp: Citrate transport via succinate antiport (periplasm) | Succinate [cytosol] + Citrate [periplasm] => Succinate [periplasm] + Citrate [cytosol] | several | - | - | -
CITt3pp: Citrate transport out via proton antiport (periplasm) | Citrate [cytosol] + H+ [periplasm] => Citrate [periplasm] + H+ [cytosol] | several | - | - | -
SUCCt2_3pp: Succintate transport via proton symport (3 H) (periplasm) | 3 H+ [periplasm] + Succinate [periplasm] => Succinate [cytosol] + 3 H+ [cytosol] | several | - | - | -
SUCCt3pp: Succinate transport out via proton antiport (periplasm) | Succinate [cytosol] + H+ [periplasm] => H+ [cytosol] + Succinate [periplasm] | several | - | - | -
SUCFUMtpp: Succinate:fumarate antiporter (periplasm) | Succinate [cytosol] + Fumarate [periplasm] <=> Succinate [periplasm] + Fumarate [cytosol] | several | - | - | -
SUCMALtpp: Succinate:malate antiporter (periplasm) | Succinate [cytosol] + mal-L [periplasm] <=> Succinate [periplasm] + mal-L [cytosol] | several | - | - | -
MALt3pp: L-malate transport out via proton antiport (periplasm) | mal-L [cytosol] + H+ [periplasm] => H+ [cytosol] + mal-L [periplasm] | several | - | - | -
MALt2_2pp: Malate transport via proton symport (2 H) (periplasm) | 2 H+ [periplasm] + mal-L [periplasm] => 2 H+ [cytosol] + mal-L [cytosol] | several | - | - | -
MALt2_3pp: Malate transport via proton symport (3 H) (periplasm) | 3 H+ [periplasm] + mal-L [periplasm] => 3 H+ [cytosol] + mal-L [cytosol] | several | - | - | -
SUCTARTtpp: Succinate:D-tartrate antiporter (periplasm) | Succinate [cytosol] + tartr-D [periplasm] <=> tartr-D [cytosol] + Succinate [periplasm] | several | - | - | -
ASPt2_2pp: Aspartate transport via proton symport (2 H) (periplasm) | asp-L [periplasm] + 2 H+ [periplasm] => 2 H+ [cytosol] + asp-L [cytosol] | several | - | - | -
ASPt2_3pp: L-asparate transport via proton symport (3 H) (periplasm) | asp-L [periplasm] + 3 H+ [periplasm] => 3 H+ [cytosol] + asp-L [cytosol] | several | - | - | -
ASPt2pp: L-aspartate transport in via proton symport (periplasm) | asp-L [periplasm] + H+ [periplasm] => H+ [cytosol] + asp-L [cytosol] | several | - | - | -
BALAt2pp: Beta-alanine transport in via proton symport (periplasm) | ala-B [periplasm] + H+ [periplasm] => H+ [cytosol] + ala-B [cytosol] | several | - | - | -
BTNt2ipp: Biotin transport via proton symport (periplasm) | Biotin [periplasm] + H+ [periplasm] => H+ [cytosol] + Biotin [cytosol] | several | - | - | -
BUTSO3abcpp: Butanesulfonate transport via ABC system (periplasm) | ATP C10H12N5O13P3 [cytosol] + H2O [cytosol] + Butanesulfonate [periplasm] => Butanesulfonate [cytosol] + ADP C10H12N5O10P2 [cytosol] + H+ [cytosol] + Phosphate [cytosol] | several | - | - | -
BUTt2rpp: Butyrate transport via proton symport, reversible (periplasm) | Butyrate (n-C4:0) [periplasm] + H+ [periplasm] <=> Butyrate (n-C4:0) [cytosol] + H+ [cytosol] | several | - | - | -
CBIuabcpp: Cobinamide transport via ABC system (uptake, periplasm) | ATP C10H12N5O13P3 [cytosol] + H2O [cytosol] + Cobinamide [periplasm] => ADP C10H12N5O10P2 [cytosol] + H+ [cytosol] + Cobinamide [cytosol] + Phosphate [cytosol] | several | 3.6.3.33 | - | -
CBL1abcpp: Cob(1)alamin transport via ABC system (periplasm) | ATP C10H12N5O13P3 [cytosol] + H2O [cytosol] + Cob(I)alamin [periplasm] => ADP C10H12N5O10P2 [cytosol] + H+ [cytosol] + Cob(I)alamin [cytosol] + Phosphate [cytosol] | several | 3.6.3.33 | - | -
CGLYabcpp: L-Cysteinylglycine (Cys-Gly) transport via ABC system (periplasm) | ATP C10H12N5O13P3 [cytosol] + H2O [cytosol] + Cys Gly C5H10N2O3S [periplasm] => ADP C10H12N5O10P2 [cytosol] + H+ [cytosol] + Cys Gly C5H10N2O3S [cytosol] + Phosphate [cytosol] | several | - | - | -
CHLabcpp: Choline transport via ABC system (periplasm) | ATP C10H12N5O13P3 [cytosol] + H2O [cytosol] + Choline C5H14NO [periplasm] => Choline C5H14NO [cytosol] + ADP C10H12N5O10P2 [cytosol] + H+ [cytosol] + Phosphate [cytosol] | several | - | - | -
CHLt2pp: Choline transport via proton symport (periplasm) | Choline C5H14NO [periplasm] + H+ [periplasm] => Choline C5H14NO [cytosol] + H+ [cytosol] | several | - | - | -
CHTBSptspp: Chitobiose transport via PEP:Pyr PTS (periplasm) | Phosphoenolpyruvate [cytosol] + N,N'-diacetylchitobiose [periplasm] => Pyruvate [cytosol] + Diacetylchitobiose-6-phosphate [cytosol] | several | - | - | -
CO2tpp: CO2 transporter via diffusion (periplasm) | CO2 [periplasm] <=> CO2 [cytosol] | several | - | - | -
CPGNabcpp: Coprogen transport via ABC system (periplasm) | ATP C10H12N5O13P3 [cytosol] + H2O [cytosol] + Coprogen [periplasm] => ADP C10H12N5O10P2 [cytosol] + H+ [cytosol] + Phosphate [cytosol] + Coprogen [cytosol] | several | - | - | -
CRNDabcpp: D-carnitine transport via ABC system (periplasm) | ATP C10H12N5O13P3 [cytosol] + H2O [cytosol] + crn-D [periplasm] => ADP C10H12N5O10P2 [cytosol] + H+ [cytosol] + crn-D [cytosol] + Phosphate [cytosol] | several | - | - | -
CRNDt2rpp: D-carnitine outward transport (H+ antiport) | crn-D [periplasm] + H+ [periplasm] <=> H+ [cytosol] + crn-D [cytosol] | several | - | - | -
CRNt2rpp: L-carnitine outward transport (H+ antiport) | L-Carnitine [periplasm] + H+ [periplasm] <=> H+ [cytosol] + L-Carnitine [cytosol] | several | - | - | -
CRNt7pp: Carnitine/butyrobetaine antiporter (periplasm) | Gamma-butyrobetaine [cytosol] + L-Carnitine [periplasm] => Gamma-butyrobetaine [periplasm] + L-Carnitine [cytosol] | several | - | - | -
CSNt2pp: Cytosine transport in via proton symport (periplasm) | Cytosine [periplasm] + H+ [periplasm] => H+ [cytosol] + Cytosine [cytosol] | several | - | - | -
CTBTabcpp: Crotonobetaine transport via ABC system (periplasm) | ATP C10H12N5O13P3 [cytosol] + H2O [cytosol] + Crotonobetaine [periplasm] => ADP C10H12N5O10P2 [cytosol] + H+ [cytosol] + Crotonobetaine [cytosol] + Phosphate [cytosol] | several | - | - | -
CTBTt2rpp: Cronobetaine outward transport (H+ antiport) | Crotonobetaine [periplasm] + H+ [periplasm] <=> H+ [cytosol] + Crotonobetaine [cytosol] | several | - | - | -
CYNTt2pp: Cyanate transport via proton symport (periplasm) | Cyanate [periplasm] + H+ [periplasm] => H+ [cytosol] + Cyanate [cytosol] | several | - | - | -
CYSDabcpp: D-cysteine uptake via ABC system (periplasm) | ATP C10H12N5O13P3 [cytosol] + H2O [cytosol] + cys-D [periplasm] => cys-D [cytosol] + ADP C10H12N5O10P2 [cytosol] + H+ [cytosol] + Phosphate [cytosol] | several | - | - | -
CYSabc2pp: L-cysteine export via ABC system (cytoplasm to periplasm) | ATP C10H12N5O13P3 [cytosol] + cys-L [cytosol] + H2O [cytosol] => ADP C10H12N5O10P2 [cytosol] + cys-L [periplasm] + H+ [cytosol] + Phosphate [cytosol] | several | 3.6.3.21 | - | -
CYStpp: L-cysteine export via facilitated transport | cys-L [cytosol] => cys-L [periplasm] | several | - | - | -
CYTDt2pp: Cytidine transport in via proton symport (periplasm) | Cytidine [periplasm] + H+ [periplasm] => H+ [cytosol] + Cytidine [cytosol] | several | - | - | -
DADNt2pp: Deoxyadenosine transport in via proton symport (periplasm) | dad-2 [periplasm] + H+ [periplasm] => H+ [cytosol] + dad-2 [cytosol] | several | - | - | -
DALAt2pp: D-alanine transport in via proton symport (periplasm) | ala-D [periplasm] + H+ [periplasm] => H+ [cytosol] + ala-D [cytosol] | several | - | - | -
DCYTt2pp: Deoxycytidine transport in via proton symport (periplasm) | Deoxycytidine [periplasm] + H+ [periplasm] => H+ [cytosol] + Deoxycytidine [cytosol] | several | - | - | -
DDGLCNt2rpp: 2-dehydro-3-deoxy-D-gluconate transport via proton symport, reversible (periplasm) | 2-Dehydro-3-deoxy-D-gluconate [periplasm] + H+ [periplasm] <=> H+ [cytosol] + 2-Dehydro-3-deoxy-D-gluconate [cytosol] | several | - | - | -
DGSNt2pp: Deoxyguanosine transport in via proton symport (periplasm) | Deoxyguanosine [periplasm] + H+ [periplasm] => H+ [cytosol] + Deoxyguanosine [cytosol] | several | - | - | -
DHAtpp: Dihydroxyacetone transport via facilitated diffusion (periplasm) | Dihydroxyacetone [periplasm] <=> Dihydroxyacetone [cytosol] | several | - | - | -
DMSOtpp: Dimethyl sulfoxide transport via diffusion (periplasm) | Dimethyl sulfoxide [periplasm] <=> Dimethyl sulfoxide [cytosol] | several | - | - | -
DSERt2pp: D-serine transport in via proton symport (periplasm) | H+ [periplasm] + ser-D [periplasm] => H+ [cytosol] + ser-D [cytosol] | several | - | - | -
ETHAt2pp: Ethanolamine transport in via proton symport | Ethanolamine [periplasm] + H+ [periplasm] => H+ [cytosol] + Ethanolamine [cytosol] | several | - | - | -
ETHSO3abcpp: Ethanesulfonate transport via ABC system (periplasm) | ATP C10H12N5O13P3 [cytosol] + H2O [cytosol] + Ethanesulfonate [periplasm] => ADP C10H12N5O10P2 [cytosol] + H+ [cytosol] + Ethanesulfonate [cytosol] + Phosphate [cytosol] | several | - | - | -
ETOHtrpp: Ethanol reversible transport via diffusion (periplasm) | Ethanol [periplasm] <=> Ethanol [cytosol] | several | - | - | -
F6Pt6_2pp: Fructose-6-phosphate transport via phosphate antiport (periplasm) | 2 Phosphate [cytosol] + D-Fructose 6-phosphate [periplasm] => 2 Phosphate [periplasm] + D-Fructose 6-phosphate [cytosol] | several | - | - | -
FALDtpp: Formaldehyde transport via diffusion (periplasm) | Formaldehyde [periplasm] <=> Formaldehyde [cytosol] | several | - | - | -
FEENTERtpp: Enterochelin transport (secretion) | Enterochelin [cytosol] + H+ [periplasm] => H+ [cytosol] + Enterochelin [periplasm] | several | - | - | -
FRULYSt2pp: Fructoselysine transport via proton symport (periplasm) | Fructoselysine [periplasm] + H+ [periplasm] => H+ [cytosol] + Fructoselysine [cytosol] | several | - | - | -
FRUURt2rpp: D-fructuronate transport via proton symport, reversible (periplasm) | D-Fructuronate [periplasm] + H+ [periplasm] <=> H+ [cytosol] + D-Fructuronate [cytosol] | several | - | - | -
FRUpts2pp: Fructose transport via PEP:Pyr PTS (f6p generating) (periplasm) | Phosphoenolpyruvate [cytosol] + D-Fructose [periplasm] => Pyruvate [cytosol] + D-Fructose 6-phosphate [cytosol] | several | - | - | -
FRUptspp: D-fructose transport via PEP:Pyr PTS (periplasm) | Phosphoenolpyruvate [cytosol] + D-Fructose [periplasm] => Pyruvate [cytosol] + D-Fructose 1-phosphate [cytosol] | several | - | - | -
FUMt2_2pp: Fumarate transport via proton symport (2 H) (periplasm) | Fumarate [periplasm] + 2 H+ [periplasm] => 2 H+ [cytosol] + Fumarate [cytosol] | several | - | - | -
FUMt2_3pp: Fumarate transport via proton symport (3 H) (periplasm) | Fumarate [periplasm] + 3 H+ [periplasm] => 3 H+ [cytosol] + Fumarate [cytosol] | several | - | - | -
G3PCabcpp: Sn-glycerol-3-phosphocholine transport via ABC system (periplasm) | ATP C10H12N5O13P3 [cytosol] + H2O [cytosol] + Sn-Glycero-3-phosphocholine [periplasm] => Sn-Glycero-3-phosphocholine [cytosol] + ADP C10H12N5O10P2 [cytosol] + H+ [cytosol] + Phosphate [cytosol] | several | - | - | -
G3PEabcpp: Sn-glycerol-3-phosphoethanolamine transport via ABC system (periplasm) | ATP C10H12N5O13P3 [cytosol] + H2O [cytosol] + Sn-Glycero-3-phosphoethanolamine [periplasm] => Sn-Glycero-3-phosphoethanolamine [cytosol] + ADP C10H12N5O10P2 [cytosol] + H+ [cytosol] + Phosphate [cytosol] | several | - | - | -
G3PGabcpp: Sn-glycerol-3-phosphoglycerol transport via ABC system (periplasm) | ATP C10H12N5O13P3 [cytosol] + H2O [cytosol] + Glycerophosphoglycerol [periplasm] => ADP C10H12N5O10P2 [cytosol] + H+ [cytosol] + Glycerophosphoglycerol [cytosol] + Phosphate [cytosol] | several | - | - | -
G3PIabcpp: Sn-glycerol-3-phosphoethanolamine transport via ABC system (periplasm) | ATP C10H12N5O13P3 [cytosol] + H2O [cytosol] + Sn-Glycero-3-phospho-1-inositol [periplasm] => Sn-Glycero-3-phospho-1-inositol [cytosol] + ADP C10H12N5O10P2 [cytosol] + H+ [cytosol] + Phosphate [cytosol] | several | - | - | -
G3PSabcpp: Sn-glycerol-3-phosphoserine transport via ABC system (periplasm) | ATP C10H12N5O13P3 [cytosol] + H2O [cytosol] + Glycerophosphoserine [periplasm] => ADP C10H12N5O10P2 [cytosol] + H+ [cytosol] + Phosphate [cytosol] + Glycerophosphoserine [cytosol] | several | - | - | -
G6Pt6_2pp: Glucose-6-phosphate transport via phosphate antiport (periplasm) | 2 Phosphate [cytosol] + D-Glucose 6-phosphate [periplasm] => D-Glucose 6-phosphate [cytosol] + 2 Phosphate [periplasm] | several | - | - | -
GALCTNLt2pp: L-galactonate transport via proton symport (periplasm) | galctn-L [periplasm] + H+ [periplasm] => H+ [cytosol] + galctn-L [cytosol] | several | - | - | -
GALCTt2rpp: D-galactarte transport via proton symport, reversible (periplasm) | galct-D [periplasm] + H+ [periplasm] <=> H+ [cytosol] + galct-D [cytosol] | several | - | - | -
GALTptspp: Galactitol transport via PEP:Pyr PTS (periplasm) | Phosphoenolpyruvate [cytosol] + Galactitol [periplasm] => Pyruvate [cytosol] + Galactitol 1-phosphate [cytosol] | several | - | - | -
GALURt2rpp: D-galacturonate transport via proton symport, reversible (periplasm) | D-Galacturonate [periplasm] + H+ [periplasm] <=> D-Galacturonate [cytosol] + H+ [cytosol] | several | - | - | -
GALabcpp: D-galactose transport via ABC system (periplasm) | ATP C10H12N5O13P3 [cytosol] + H2O [cytosol] + D-Galactose [periplasm] => ADP C10H12N5O10P2 [cytosol] + H+ [cytosol] + D-Galactose [cytosol] + Phosphate [cytosol] | several | 3.6.3.17 | - | -
GALt2pp: D-galactose transport in via proton symport (periplasm) | D-Galactose [periplasm] + H+ [periplasm] => H+ [cytosol] + D-Galactose [cytosol] | several | - | - | -
GAM6Pt6_2pp: D-Glucosamine 6-phosphate transport via phosphate antiport (periplasm) | 2 Phosphate [cytosol] + D-Glucosamine 6-phosphate [periplasm] => D-Glucosamine 6-phosphate [cytosol] + 2 Phosphate [periplasm] | several | - | - | -
GAMptspp: D-glucosamine transport via PEP:Pyr PTS (periplasm) | Phosphoenolpyruvate [cytosol] + D-Glucosamine [periplasm] => Pyruvate [cytosol] + D-Glucosamine 6-phosphate [cytosol] | several | - | - | -
GLCNt2rpp: D-gluconate transport via proton symport, reversible (periplasm) | D-Gluconate [periplasm] + H+ [periplasm] <=> H+ [cytosol] + D-Gluconate [cytosol] | several | - | - | -
GLCRt2rpp: D-glucarate transport via proton symport, reversible (periplasm) | D-Glucarate [periplasm] + H+ [periplasm] <=> H+ [cytosol] + D-Glucarate [cytosol] | several | - | - | -
GLCURt2rpp: D-glucuronate transport via proton symport, reversible (periplasm) | D-Glucuronate [periplasm] + H+ [periplasm] <=> H+ [cytosol] + D-Glucuronate [cytosol] | several | - | - | -
GLCabcpp: D-glucose transport via ABC system (periplasm) | ATP C10H12N5O13P3 [cytosol] + H2O [cytosol] + glc-D [periplasm] => ADP C10H12N5O10P2 [cytosol] + H+ [cytosol] + Phosphate [cytosol] + glc-D [cytosol] | several | 3.6.3.17 | - | -
GLCptspp: D-glucose transport via PEP:Pyr PTS (periplasm) | Phosphoenolpyruvate [cytosol] + glc-D [periplasm] => Pyruvate [cytosol] + D-Glucose 6-phosphate [cytosol] | several | - | - | -
GLCt2pp: D-glucose transport in via proton symport (periplasm) | glc-D [periplasm] + H+ [periplasm] => H+ [cytosol] + glc-D [cytosol] | several | - | - | -
GLNabcpp: L-glutamine transport via ABC system (periplasm) | ATP C10H12N5O13P3 [cytosol] + H2O [cytosol] + gln-L [periplasm] => ADP C10H12N5O10P2 [cytosol] + H+ [cytosol] + Phosphate [cytosol] + gln-L [cytosol] | several | 3.6.3.21 | - | -
GLUabcpp: L-glutamate transport via ABC system (periplasm) | ATP C10H12N5O13P3 [cytosol] + H2O [cytosol] + glu-L [periplasm] => ADP C10H12N5O10P2 [cytosol] + H+ [cytosol] + glu-L [cytosol] + Phosphate [cytosol] | several | 3.6.3.21 | - | -
GLUABUTt7pp: 4-aminobutyrate/glutamate antiport (periplasm) | 4-Aminobutanoate [cytosol] + glu-L [periplasm] <=> glu-L [cytosol] + 4-Aminobutanoate [periplasm] | several | - | - | -
ABUTt2pp: 4-aminobutyrate transport in via proton symport (periplasm) | 4-Aminobutanoate [periplasm] + H+ [periplasm] => H+ [cytosol] + 4-Aminobutanoate [cytosol] | several | - | - | -
GLUt2rpp: L-glutamate transport via proton symport, reversible (periplasm) | glu-L [periplasm] + H+ [periplasm] <=> H+ [cytosol] + glu-L [cytosol] | several | - | - | -
GLUt4pp: Na+/glutamate symport (periplasm) | glu-L [periplasm] + Sodium [periplasm] => glu-L [cytosol] + Sodium [cytosol] | several | - | - | -
GLYALDtpp: Glyceraldehyde facilitated diffusion (periplasm) | D-Glyceraldehyde [periplasm] <=> D-Glyceraldehyde [cytosol] | several | - | - | -
GLYBabcpp: Glycine betaine transport via ABC system (periplasm) | ATP C10H12N5O13P3 [cytosol] + H2O [cytosol] + Glycine betaine [periplasm] => ADP C10H12N5O10P2 [cytosol] + H+ [cytosol] + Glycine betaine [cytosol] + Phosphate [cytosol] | several | - | - | -
GLYBt2pp: Glycine betaine transport via proton symport (periplasm) | Glycine betaine [periplasm] + H+ [periplasm] => H+ [cytosol] + Glycine betaine [cytosol] | several | - | - | -
GLYC2Pabcpp: Sn-Glycerol 2-phosphate transport via ABC system (periplasm) | ATP C10H12N5O13P3 [cytosol] + H2O [cytosol] + Glycerol 2-phosphate [periplasm] => ADP C10H12N5O10P2 [cytosol] + H+ [cytosol] + Glycerol 2-phosphate [cytosol] + Phosphate [cytosol] | several | - | - | -
GLYC3Pabcpp: Sn-Glycerol 3-phosphate transport via ABC system (periplasm) | ATP C10H12N5O13P3 [cytosol] + H2O [cytosol] + Glycerol 3-phosphate [periplasm] => ADP C10H12N5O10P2 [cytosol] + H+ [cytosol] + Phosphate [cytosol] + Glycerol 3-phosphate [cytosol] | several | 3.6.3.20 | - | -